Vitamins and Cofactor Biosynthesis in an organism or community that the file does not name
Subsystem of SRR9220106.asm1 (Gibbons-Lab/2021_microbiome_course_data), a genome-scale metabolic model of an organism or community that the file does not name. It holds 8 reactions and 6 genes.
The model file names no subsystems; reactions are grouped by the subsystem or pathway that their identifiers have in BiGG, VMH, KEGG or MetaCyc, so a group may be only a fragment of its pathway.

1. Adenosylcobinamide-phosphate synthase, EC 6.3.1.10
   Adenosyl-cobyric acid + 1-Aminopropan-2-ol + ATP -> Adenosyl cobinamide + ADP + H+ + Phosphate  (cytosol)
   Genes: k141_590_302
   KEGG R07302; MetaNetX MNXR95438

2. Adenosylcobinamide-phosphate synthase, EC 6.3.1.10
   Adenosyl-cobyric acid + D-1-Aminopropan-2-ol O-phosphate + ATP -> Adenosyl cobinamide phosphate + ADP + H+ + Phosphate  (cytosol)
   Genes: k141_590_287 or k141_590_302
   Rhea 21896, 21897; KEGG R06529; MetaNetX MNXR95439

3. Hydroxymethylpyrimidine kinase (CTP)
   4-Amino-5-hydroxymethyl-2-methylpyrimidine + CTP -> 4-Amino-2-methyl-5-phosphomethylpyrimidine + CDP + H+  (cytosol)
   Genes: k141_590_420
   MetaNetX MNXR143165

4. Hydroxymethylpyrimidine kinase (UTP)
   4-Amino-5-hydroxymethyl-2-methylpyrimidine + UTP -> 4-Amino-2-methyl-5-phosphomethylpyrimidine + H+ + UDP  (cytosol)
   Genes: k141_590_420
   MetaNetX MNXR143166

5. Hydroxymethylpyrimidine kinase (GTP)
   4-Amino-5-hydroxymethyl-2-methylpyrimidine + GTP -> 4-Amino-2-methyl-5-phosphomethylpyrimidine + GDP + H+  (cytosol)
   Genes: k141_590_420
   MetaNetX MNXR143167

6. 5,10-methylenetetrahydrofolate reductase (FADH2), EC 1.7.99.5
   FADH2 + H+ + 5,10-Methylenetetrahydrofolate -> 5-Methyltetrahydrofolate + FAD  (cytosol)
   Genes: k141_217_315
   MetaNetX MNXR101753

7. Phosphopantothenate-cysteine ligase, EC 6.3.2.5
   D-4'-Phosphopantothenate + CTP + L-Cysteine -> N-((R)-4-Phosphopantothenoyl)-L-cysteine + CDP + H+ + Phosphate  (cytosol)
   Genes: k141_493_83
   MetaNetX MNXR103118

8. Protoporphyrinogen oxidase (anaerobic, menaquinone)
   3 Menaquinone 8 + Protoporphyrinogen IX -> 3 Menaquinol 8 + Protoporphyrin  (cytosol)
   Genes: k141_180_1
   Rhea 30575, 30576; MetaNetX MNXR103129